Path2Models BMID000000142768: Reactions with no subsystem (part 3 of 3)
Organism: Chlamydia trachomatis L1/1322/p2
364 reactions and 152 genes.

reaction | equation | compartment | EC | gene rule | PMID
MNXR37313_i | beta-D-glucose 1-phosphate(2-) ⇌ alpha-D-glucose 1-phosphate(2-) | intracellular | - | - | -
MNXR63885_i | phosphate + alpha-D-glucose ⇌ alpha-D-glucose 1-phosphate(2-) + alpha-D-glucose | intracellular | 2.4.1.1 | MetaCyc_GJU4_262_MONOMER | -
MNXR61970_i | alpha-D-glucose ⇌ glycogen | intracellular | 2.4.1.18 | MetaCyc_GJU4_924_MONOMER | -
MNXR37145_i | alpha-maltotetraose + alpha-D-glucose 1-phosphate(2-) ⇌ glycogen + phosphate | intracellular | 2.4.1.1 | MetaCyc_GJU4_262_MONOMER | -
MNXR61973_i | limit dextrin + alpha-D-glucose 1-phosphate(2-) ⇌ glycogen + phosphate | intracellular | 2.4.1.1 | MetaCyc_GJU4_262_MONOMER | -
MNXR22483_i | a long-linear glucan + alpha-D-glucose ⇌ a short glucan | intracellular | 2.4.1.25 | MetaCyc_GJU4_91_MONOMER | -
MNXR62566_i | linear maltodextrin + alpha-D-glucose ⇌ linear maltodextrin + beta-maltose | intracellular | 2.4.1.25 | MetaCyc_GJU4_91_MONOMER | -
MNXR59286_i: 1,4-alpha-D-Glucan:orthophosphate alpha-D-glucosyltransferase | linear maltodextrin + phosphate ⇌ linear maltodextrin + alpha-D-glucose 1-phosphate(2-) | intracellular | 2.4.1.1 | MetaCyc_GJU4_262_MONOMER | -
MNXR37560_i | a linear malto-oligosaccharide + phosphate ⇌ a linear malto-oligosaccharide + alpha-D-glucose 1-phosphate(2-) | intracellular | 2.4.1.1 | MetaCyc_GJU4_262_MONOMER | -
MNXR39737_i | alpha-maltotriose + alpha-D-glucose 1-phosphate(2-) ⇌ alpha-maltotetraose + phosphate | intracellular | 2.4.1.1 | MetaCyc_GJU4_262_MONOMER | -
MNXR39730_i | beta-D-glucose + alpha-maltotetraose ⇌ alpha-maltotriose + beta-maltose | intracellular | 2.4.1.25 | MetaCyc_GJU4_91_MONOMER | -
MNXR39733_i | beta-D-glucose + alpha-maltoheptaose ⇌ alpha-maltohexaose + beta-maltose | intracellular | - | MetaCyc_GJU4_91_MONOMER | -
MNXR39720_i | H2O + alpha-maltotriose ⇌ beta-maltose + alpha-D-glucose | intracellular | 3.2.1.20 | - | -
MNXR61972_i | ADP + alpha-D-glucose ⇌ ADP-D-glucose + alpha-D-glucose | intracellular | 2.4.1.21 | MetaCyc_GJU4_848_MONOMER | -
MNXR62592_i | alpha-maltotriose + glucan ⇌ D-glucopyranose + glucan | intracellular | 2.4.1.25 | MetaCyc_GJU4_91_MONOMER | -
MNXR63884_i | H2O + limit dextrin ⇌ alpha-maltotetraose + a debranched limit dextrin | intracellular | 3.2.1.33 | MetaCyc_GJU4_45_MONOMER | -
MNXR37839_i | alpha-D-glucose 1-phosphate(2-) ⇌ a debranched limit dextrin + phosphate | intracellular | 2.4.1.1 | MetaCyc_GJU4_262_MONOMER | -
MNXR19762_i | beta-D-glucose + a debranched limit dextrin ⇌ a limit dextrin with short branches + H2O | intracellular | 3.2.1.33 | - | -
MNXR63669_i | limit dextrin ⇌ a limit dextrin with short branches | intracellular | 2.4.1.25 | MetaCyc_GJU4_91_MONOMER | -
MNXR37629_i | a long-linear glucan + phosphate ⇌ a long-linear glucan + alpha-D-glucose 1-phosphate(2-) | intracellular | 2.4.1.1 | MetaCyc_GJU4_262_MONOMER | -
MNXR24255_i | beta-D-ribose ⇌ aldehydo-D-ribose | intracellular | - | - | -
MNXR5507_i | H2O + cytidine ⇌ aldehydo-D-ribose + cytosine | intracellular | 3.2.2.- | - | -
MNXR6175_i | H2O + uridine ⇌ uracil + aldehydo-D-ribose | intracellular | 3.2.2.3 | - | -
MNXR24137_i | uracil + an AP(apurinic or apyrimidinic) site created by glycosylic bond cleavage ⇌ a DNA with uracil | intracellular | 3.2.2.27 | MetaCyc_GJU4_640_MONOMER | -
MNXR61623_i | acetoacetate + butanoyl-CoA ⇌ butyrate + acetoacetyl-CoA | intracellular | 2.8.3.9 | - | -
MNXR24016_i | a ThiI sulfur-carrier protein + AMP + a thiocarboxy-adenylated-[ThiS-Protein] ⇌ a [ThiI sulfur-carrier protein]-S-sulfanylcysteine + a carboxy-adenylated-[ThiS sulfur-carrier protein] | intracellular | - | - | -
MNXR49832_i | L-cysteine zwitterion + a [ThiI sulfur-carrier protein]-L-cysteine ⇌ a [ThiI sulfur-carrier protein]-S-sulfanylcysteine + L-alanine zwitterion | intracellular | 2.8.1.7 | MetaCyc_GJU4_272_MONOMER or MetaCyc_GJU4_727_MONOMER or MetaCyc_GJU4_762_MONOMER | -
MNXR24160_i | L-cysteine zwitterion + an L-cysteine desulfurase ⇌ L-alanine zwitterion + an [L-cysteine desulfurase]-S-sulfanyl-L-cysteine | intracellular | 2.8.1.7 | MetaCyc_GJU4_272_MONOMER or MetaCyc_GJU4_727_MONOMER or MetaCyc_GJU4_762_MONOMER | -
MNXR49618_i | an L-cysteine desulfurase + S-sulfanyl-[acceptor] ⇌ an [L-cysteine desulfurase]-S-sulfanyl-L-cysteine + a sulfur acceptor | intracellular | - | MetaCyc_GJU4_272_MONOMER or MetaCyc_GJU4_727_MONOMER or MetaCyc_GJU4_762_MONOMER | -
MNXR22265_i | AMP + an L-cysteine desulfurase + a thiocarboxy-adenylated-[ThiS-Protein] ⇌ an [L-cysteine desulfurase]-S-sulfanyl-L-cysteine + a carboxy-adenylated-[ThiS sulfur-carrier protein] | intracellular | - | - | -
MNXR62633_i | H(+) + L-cysteine zwitterion + a sulfur acceptor ⇌ L-alanine zwitterion + S-sulfanyl-[acceptor] | intracellular | 2.8.1.7 | MetaCyc_GJU4_272_MONOMER or MetaCyc_GJU4_727_MONOMER or MetaCyc_GJU4_762_MONOMER | -
MNXR48354_i | a tRNA pseudouridine38-40 ⇌ a tRNA uridine38-40 | intracellular | 5.4.99.12 | MetaCyc_GJU4_98_MONOMER or MetaCyc_GJU4_110_MONOMER or MetaCyc_GJU4_491_MONOMER | -
MNXR24324_i | AMP + RNase II substrate with no poly-A tail ⇌ RNase II poly-A substrate mRNA | intracellular | 3.1.13.1 | MetaCyc_GJU4_366_MONOMER or MetaCyc_GJU4_419_MONOMER | -
MNXR7342_i: Formyl-L-methionyl peptide amidohydrolase | H2O + formyl-L-methionyl peptide ⇌ H(+) + formate + methionyl peptide | intracellular | 3.5.1.88 | MetaCyc_GJU4_373_MONOMER | -
MNXR2834_i: GTP 7,8-8,9-dihydrolase | H2O + GTP ⇌ H(+) + formate + 7,8-dihydroneopterin 3'-triphosphate(4-) | intracellular | 3.5.4.16 | MetaCyc_GJU4_646_MONOMER | -
MNXR61809_i | H2O + a O-sialoglycoprotein ⇌ a peptide | intracellular | 3.4.24.57 | MetaCyc_GJU4_206_MONOMER or MetaCyc_GJU4_363_MONOMER | -
MNXR61744_i | H2O + a protein with N-terminal methionine ⇌ L-methionine zwitterion + a peptide | intracellular | 3.4.11.18 | MetaCyc_GJU4_907_MONOMER | -
MNXR61742_i | protein polypeptide chain ⇌ a peptide | intracellular | 3.4.11.15, 3.4.11.20, 3.4.11.21, 3.4.11.3, 3.4.11.6, 3.4.18.1, 3.4.21.-, 3.4.21.1, 3.4.21.10, 3.4.21.100, 3.4.21.102, 3.4.21.103, 3.4.21.106, 3.4.21.107, 3.4.21.108, 3.4.21.109, 3.4.21.112, 3.4.21.117, 3.4.21.118, 3.4.21.12, 3.4.21.19, 3.4.21.2, 3.4.21.20, 3.4.21.25, 3.4.21.26, 3.4.21.3, 3.4.21.34, 3.4.21.35, 3.4.21.36, 3.4.21.37, 3.4.21.39, 3.4.21.4, 3.4.21.48, 3.4.21.49, 3.4.21.50, 3.4.21.53, 3.4.21.57, 3.4.21.59, 3.4.21.61, 3.4.21.62, 3.4.21.63, 3.4.21.64, 3.4.21.65, 3.4.21.66, 3.4.21.67, 3.4.21.70, 3.4.21.71, 3.4.21.76, 3.4.21.78, 3.4.21.79, 3.4.21.80, 3.4.21.81, 3.4.21.82, 3.4.21.90, 3.4.21.91, 3.4.21.92, 3.4.21.93, 3.4.21.94, 3.4.21.96, 3.4.21.97, 3.4.21.99, 3.4.22.1, 3.4.22.10, 3.4.22.15, 3.4.22.16, 3.4.22.2, 3.4.22.25, 3.4.22.27, 3.4.22.3, 3.4.22.30, 3.4.22.31, 3.4.22.32, 3.4.22.33, 3.4.22.34, 3.4.22.35, 3.4.22.37, 3.4.22.38, 3.4.22.39, 3.4.22.41, 3.4.22.42, 3.4.22.43, 3.4.22.44, 3.4.22.46, 3.4.22.47, 3.4.22.48, 3.4.22.50, 3.4.22.51, 3.4.22.52, 3.4.22.6, 3.4.22.67, 3.4.22.7, 3.4.22.8, 3.4.23.1, 3.4.23.12, 3.4.23.16, 3.4.23.18, 3.4.23.19, 3.4.23.2, 3.4.23.20, 3.4.23.21, 3.4.23.22, 3.4.23.23, 3.4.23.24, 3.4.23.25, 3.4.23.26, 3.4.23.28, 3.4.23.29, 3.4.23.3, 3.4.23.30, 3.4.23.31, 3.4.23.32, 3.4.23.34, 3.4.23.40, 3.4.23.41, 3.4.23.42, 3.4.23.44, 3.4.23.47, 3.4.23.49, 3.4.23.5, 3.4.24.1, 3.4.24.11, 3.4.24.12, 3.4.24.15, 3.4.24.17, 3.4.24.18, 3.4.24.20, 3.4.24.21, 3.4.24.22, 3.4.24.23, 3.4.24.24, 3.4.24.25, 3.4.24.26, 3.4.24.27, 3.4.24.28, 3.4.24.29, 3.4.24.30, 3.4.24.31, 3.4.24.33, 3.4.24.34, 3.4.24.35, 3.4.24.36, 3.4.24.37, 3.4.24.38, 3.4.24.39, 3.4.24.40, 3.4.24.41, 3.4.24.42, 3.4.24.43, 3.4.24.44, 3.4.24.45, 3.4.24.46, 3.4.24.47, 3.4.24.48, 3.4.24.49, 3.4.24.50, 3.4.24.51, 3.4.24.52, 3.4.24.53, 3.4.24.54, 3.4.24.6, 3.4.24.60, 3.4.24.61, 3.4.24.62, 3.4.24.63, 3.4.24.65, 3.4.24.66, 3.4.24.67, 3.4.24.69, 3.4.24.72, 3.4.24.73, 3.4.24.74, 3.4.24.78, 3.4.24.81, 3.4.24.83, 3.4.24.85, 3.4.25.1, 5.3.4.1 | MetaCyc_GJU4_76_MONOMER or MetaCyc_GJU4_300_MONOMER or MetaCyc_GJU4_746_MONOMER or MetaCyc_GJU4_857_MONOMER or MetaCyc_GJU4_876_MONOMER or MetaCyc_GJU4_364_MONOMER or MetaCyc_GJU4_829_MONOMER | -
MNXR61741_i | H2O + protein polypeptide chain ⇌ an L-amino acid + a peptide | intracellular | 3.4.11.-, 3.4.11.13, 3.4.11.22, 3.4.11.23 | MetaCyc_GJU4_48_MONOMER | -
MNXR36926_i | L-proline + an L-amino acid ⇌ a dipeptide with proline at carboxy terminal + H2O | intracellular | 3.4.13.9 | MetaCyc_GJU4_605_MONOMER | -
MNXR61739_i | H2O + a peptide ⇌ an L-amino acid + a peptide | intracellular | 3.4.11.1, 3.4.11.14, 3.4.11.16, 3.4.11.9, 3.4.16.5, 3.4.17.1, 3.4.17.18, 3.4.17.19 | MetaCyc_GJU4_48_MONOMER | -
MNXR61786_i | H2O + a peptide with a leader sequence ⇌ a leader sequence + a peptide | intracellular | 3.4.21.89 | MetaCyc_GJU4_21_MONOMER | -
MNXR61807_i | H2O + protein polypeptide chain ⇌ a peptide | intracellular | 3.4.24.-, 3.4.24.55, 3.4.24.76, 3.4.24.77 | MetaCyc_GJU4_76_MONOMER or MetaCyc_GJU4_857_MONOMER | -
MNXR61783_i | oligopeptide ⇌ a peptide | intracellular | 3.4.21.83, 3.4.24.16, 3.4.24.70 | MetaCyc_GJU4_76_MONOMER or MetaCyc_GJU4_857_MONOMER | -
MNXR61806_i | H2O + peptidoglycan ⇌ N-acetylmuramate + a peptide | intracellular | 3.4.24.32, 3.5.1.28 | MetaCyc_GJU4_282_MONOMER | -
MNXR24228_i | GlcNAc-1,6-anhMurNAc-L-Ala-γ-D-Glu-DAP-D-Ala + H2O ⇌ N-acetyl-β-D-glucosamine(anhydrous)-N-acetylmuramate + L-alanyl-gamma-D-glutamyl-meso-diaminopimelate-D-alanine | intracellular | 3.5.1.28 | MetaCyc_GJU4_282_MONOMER | -
MNXR24194_i | a DNA segment ⇌ a DNA segment in reverse orientation | intracellular | 5.99.1.- | MetaCyc_GJU4_685_MONOMER or MetaCyc_GJU4_922_MONOMER | -
MNXR21182_i | 4 H2O + 2 a peptidoglycan dimer (mycobacteria) ⇌ H(+) + a peptidoglycan with D,D cross-links (mycobacteria) + 4 D-alanine zwitterion + ω, mono-trans,octa-cis-decaprenyl diphosphate | intracellular | - | - | -
MNXR21372_i | H(+) + ω, mono-trans,octa-cis-decaprenyl diphosphate + a peptidoglycan dimer (mycobacteria) ⇌ 2 N-acetylglucosamine--N-acetylmuramyl-(pentapeptide) pyrophosphoryl-decaprenol | intracellular | 2.4.1.- | - | -
MNXR62270_i | H(+) + N-acetylglucosamine--N-acetylmuramyl-(pentapeptide) pyrophosphoryl-decaprenol + UDP ⇌ N-acetylmuramoyl-pentapeptide-diphospho-decaprenol + UDP-N-acetyl-alpha-D-glucosamine(2-) | intracellular | 2.4.1.227 | MetaCyc_GJU4_810_MONOMER | -
MNXR62269_i | UDP-N-acetylmuramoyl-L-alanyl-D-glutamyl-6-carboxy-L-lysyl-D-alanyl-D-alanine + trans,octacis-decaprenyl phosphate ⇌ N-acetylmuramoyl-pentapeptide-diphospho-decaprenol + UMP(2-) | intracellular | 2.7.8.- | MetaCyc_GJU4_806_MONOMER | -
RXN-14025 | UMP(2-) + H2O ⇌ uridine + phosphate | intracellular | - | MetaCyc_GJU4_229_MONOMER | -
MNXR37391_i | ditrans,octacis-undecaprenyl phosphate + UDP-N-acetylmuramoyl-L-alanyl-γ-D-glutamyl-L-lysyl-D-alanine ⇌ N-acetylmuramoyl-L-alanyl-γ-D-glutamyl-L-lysyl- D-alanyl-diphosphoundecaprenol + UMP(2-) | intracellular | 2.7.8.13 | MetaCyc_GJU4_806_MONOMER | -
MNXR36198_i | UDP-N-acetylmuramoyl-L-alanyl-gamma-D-glutamyl-L-lysyl-D-alanyl-D-alanine(3-) + ditrans,octacis-undecaprenyl phosphate ⇌ undecaprenyldiphosphonato-N-acetylmuramoyl-L-alanyl-D-gamma-glutamyl-L-lysyl-D-alanyl-D-alanine + UMP(2-) | intracellular | 2.7.8.13 | MetaCyc_GJU4_806_MONOMER | -
MNXR14429_i | H(+) + 2 H(+) + UMP(2-) + 2 phosphate ⇌ UTP (3-) + 2 H2O | intracellular | 3.1.3.2, 3.6.1.29, 3.6.1.5 | - | -
MNXR21181_i | 4 H2O + 2 a peptidoglycan dimer (mycobacteria) ⇌ H(+) + a peptidoglycan with L,D cross-links (mycobacteria) + 4 D-alanine zwitterion + ω, mono-trans,octa-cis-decaprenyl diphosphate | intracellular | - | - | -
MNXR60968_i: UDP-N-acetylmuramoyl-L-alanyl-D-glutamyl-6-carboxy-L-lysyl-D-alanyl-D-alanine carboxypeptidase | D-alanine zwitterion + UDP-N-acetylmuramoyl-L-alanyl-D-glutamyl-meso-2,6-diaminoheptanedioate-D-alanine(4-) ⇌ UDP-N-acetylmuramoyl-L-alanyl-D-glutamyl-6-carboxy-L-lysyl-D-alanyl-D-alanine + H2O | intracellular | 3.4.17.8 | MetaCyc_GJU4_582_MONOMER | -
MNXR62278_i | H(+) + a peptidoglycan with D,D cross-link (S. aureus) + 4 D-alanine zwitterion + Undecaprenyl diphosphate ⇌ 2 a peptidoglycan dimer (S. aureus) + 3 H2O | intracellular | 3.4.16.4 | MetaCyc_GJU4_582_MONOMER | -
MNXR62348_i | a peptidoglycan dimer (meso-diaminopimelate containing) + 2 H2O ⇌ a peptidoglycan with D,D cross-links (meso-diaminopimelate containing) + 2 D-alanine zwitterion + Undecaprenyl diphosphate | intracellular | 3.4.16.4 | MetaCyc_GJU4_582_MONOMER | -
MNXR62358_i | H(+) + a peptidoglycan with D,D cross-link (E. faecium) + 4 D-alanine zwitterion + Undecaprenyl diphosphate ⇌ 2 a peptidoglycan dimer (E. faeciums) + 3 H2O | intracellular | 3.4.16.4 | MetaCyc_GJU4_582_MONOMER | -
MNXR19851_i | D-alanine zwitterion + a N-acetylglucosamine--N-acetylmuramyl-(tetrapeptide) pyrophosphoryl-undecaprenol ⇌ a lipid II + H2O | intracellular | 3.4.16.4 | MetaCyc_GJU4_582_MONOMER | -
MNXR35070_i | D-alanine zwitterion + UDP-N-acetylmuramoyl-L-alanyl-γ-D-glutamyl-L-lysyl-D-alanine ⇌ UDP-N-acetylmuramoyl-L-alanyl-gamma-D-glutamyl-L-lysyl-D-alanyl-D-alanine(3-) + H2O | intracellular | 3.4.17.14 | MetaCyc_GJU4_582_MONOMER | -
MNXR26369_i | H(+) + UDP-N-acetylmuramoyl-L-alanyl-gamma-D-glutamyl-L-lysyl-D-alanyl-D-alanine(3-) + ADP + phosphate ⇌ ATP + D-alanyl-D-alanine + UDP-N-acetylmuramoyl-L-alanyl-D-gamma-glutamyl-L-lysine(3-) | intracellular | 6.3.2.10 | MetaCyc_GJU4_805_MONOMER | -
MNXR61525_i | undecaprenyldiphosphonato-N-acetyl-(N-acetylglucosaminyl)muramoyl-L-alanyl-gamma-D-glutamyl-L-lysyl-D-alanyl-D-alanine + peptidoglycan ⇌ peptidoglycan + Undecaprenyl diphosphate | intracellular | 2.4.1.129 | - | -
MNXR61699_i | H2O + peptidoglycan ⇌ N-acetyl-D-glucosamine + a peptidoglycan with cleaved N-acetyl-glucosamine | intracellular | 3.2.1.17 | MetaCyc_GJU4_808_MONOMER | -
MNXR63920_i | H(+) + a peptidoglycan dimer (meso-diaminopimelate containing) + Undecaprenyl diphosphate ⇌ 2 N-acetylmuramoyl-L-alanyl-D-glutamyl-meso-2,6-diaminopimelyl-D-alanyl-D-alanine-diphosphoundecaprenyl-N-acetylglucosamine | intracellular | 2.4.1.129 | MetaCyc_GJU4_284_MONOMER | -
RXN-14026 | CMP + H2O ⇌ cytidine + phosphate | intracellular | - | MetaCyc_GJU4_229_MONOMER | -
MNXR19655_i | DNA combined with exogenous DNA to form a recombinational junction ⇌ resolution of recombinational junction formation of two intact strands | intracellular | 3.1.22.4 | MetaCyc_GJU4_193_MONOMER | -
MNXR61689_i | H2O + chitin ⇌ chitodextrin | intracellular | 3.2.1.14 | MetaCyc_GJU4_131_MONOMER | -
MNXR62644_i | H2O + chitodextrin ⇌ beta-D-GlcpNAc-(1->4)-beta-D-GlcpNAc-(1->4)-beta-D-GlcpNAc | intracellular | 3.2.1.14 | MetaCyc_GJU4_131_MONOMER | -
MNXR62643_i | H2O + chitodextrin ⇌ N,N'-diacetylchitobiose | intracellular | 3.2.1.14 | MetaCyc_GJU4_131_MONOMER | -
MNXR37580_i | H2O + chitin ⇌ N,N'-diacetylchitobiose | intracellular | 3.2.1.- | MetaCyc_GJU4_131_MONOMER | -
MNXR62606_i | H2O + Asn-tRNA(Asn) ⇌ 2 H(+) + L-asparagine zwitterion + tRNA(Asn) | intracellular | 3.1.1.29 | MetaCyc_GJU4_851_MONOMER | -
MNXR61873_i | H2O + N-substituted aminoacyl-tRNA ⇌ an N-substituted amino acid + polynucleotide | intracellular | 3.1.1.29 | MetaCyc_GJU4_851_MONOMER | -
MNXR63873_i | single-stranded DNA ⇌ a short RNA Segment | intracellular | 2.7.7.- | MetaCyc_GJU4_843_MONOMER | -
MNXR20038_i | a protein with correct disulfide bonds ⇌ a protein with incorrect disulfide bonds | intracellular | 5.3.4.1 | MetaCyc_GJU4_829_MONOMER | -
MNXR965_i: Adenosine 3',5'-bisphosphate 3'-phosphohydrolase | H2O + adenosine 3',5'-bisphosphate ⇌ AMP + phosphate | intracellular | 3.1.3.7 | MetaCyc_GJU4_823_MONOMER | -
MNXR2316_i | (6R)-5,10-methenyltetrahydrofolate + ADP + phosphate ⇌ (6S)-5-formyltetrahydrofolate(2-) + ATP | intracellular | 6.3.3.2 | - | -
MNXR20037_i | a cis-Δ3-decenoyl-[acp] ⇌ a trans-Δ2-decenoyl-[acp] | intracellular | 5.3.3.14 | - | -
MNXR9199_i | a pseudouridine2605 in 23S rRNA ⇌ a 23S rRNA uridine2605 | intracellular | 5.4.99.22 | MetaCyc_GJU4_695_MONOMER or MetaCyc_GJU4_764_MONOMER | -
MNXR9881_i | 2 H2O + CTP(3-) ⇌ H(+) + 2 H(+) + CMP + 2 phosphate | intracellular | 3.6.1.5 | - | -
MNXR63871_i | ADP + single-stranded DNA + phosphate ⇌ a supercoiled duplex DNA + ATP | intracellular | - | MetaCyc_GJU4_528_MONOMER or MetaCyc_GJU4_586_MONOMER or MetaCyc_GJU4_749_MONOMER | -
MNXR20028_i | a 3'-terminal unsaturated sugar + a 5'-phosphopolynucleotide ⇌ a DNA containing abasic site | intracellular | 4.2.99.18 | MetaCyc_GJU4_737_MONOMER | -
MNXR61838_i | ATP + double-stranded DNA ⇌ a negatively supercoiled DNA + ADP + phosphate | intracellular | 5.99.1.3 | MetaCyc_GJU4_198_MONOMER or MetaCyc_GJU4_199_MONOMER or MetaCyc_GJU4_697_MONOMER or MetaCyc_GJU4_698_MONOMER | -
MNXR20040_i | a negatively supercoiled DNA ⇌ a relaxed DNA | intracellular | 5.99.1.2 | MetaCyc_GJU4_678_MONOMER | -
MNXR9193_i | a tRNA pseudouridine32 ⇌ a tRNA uridine32 | intracellular | 5.4.99.28 | MetaCyc_GJU4_695_MONOMER | -
MNXR9197_i | a 23S rRNA pseudouridine2457 ⇌ a 23S rRNA uridine2457 | intracellular | 5.4.99.20 | MetaCyc_GJU4_695_MONOMER | -
MNXR21745_i | a 23S rRNA pseudouridine955/2504/2580 ⇌ a 23S rRNA uridine955/2504/2580 | intracellular | 5.4.99.24 | MetaCyc_GJU4_695_MONOMER | -
MNXR9198_i | a 23S rRNA pseudouridine2604 ⇌ a uridine2604 in 23S rRNA | intracellular | 5.4.99.21 | MetaCyc_GJU4_695_MONOMER | -
MNXR21744_i | a 23S rRNA pseudouridine1911/1915/1917 ⇌ a 23S rRNA uridine1911/1915/1917 | intracellular | 5.4.99.23 | MetaCyc_GJU4_695_MONOMER | -
MNXR63859_i | double-stranded DNA ⇌ a 5'-phosphooligonucleotide | intracellular | 3.1.11.5 | MetaCyc_GJU4_34_MONOMER or MetaCyc_GJU4_674_MONOMER or MetaCyc_GJU4_675_MONOMER or MetaCyc_GJU4_687_MONOMER | -
MNXR19648_i | an AP(apurinic or apyrimidinic) site created by glycosylic bond cleavage ⇌ AP site removed from DNA | intracellular | 3.1.21.2 | MetaCyc_GJU4_658_MONOMER | -
MNXR62226_i | glycolaldehyde + 2-amino-6-(hydroxymethyl)-7,8-dihydropteridin-4-ol ⇌ 7,8-dihydromonapterin | intracellular | 4.1.2.25 | MetaCyc_GJU4_647_MONOMER | -
MNXR20621_i | 2 H2O + 2 a phenoxyl radical of a phenolic donor ⇌ a phenolic donor + hydrogen peroxide | intracellular | 1.11.1.7 | MetaCyc_GJU4_634_MONOMER | -
MNXR49336_i | peptidylproline (ω = 180) ⇌ peptidylproline (ω = 0) | intracellular | 5.2.1.8 | MetaCyc_GJU4_572_MONOMER | -
MNXR62026_i | (6S)-5,6,7,8-tetrahydrofolate + N-formylmethionyl-tRNA(fMet) ⇌ 10-formyltetrahydrofolate(2-) + L-methionyl-tRNA(fMet) | intracellular | 2.1.2.9 | MetaCyc_GJU4_561_MONOMER | -
MNXR63856_i | sn-glycerol 1-phosphate(2-) + a diacylglycerol prolipoprotein ⇌ a prolipoprotein + sn-glycerol 3-phosphate(2-) | intracellular | - | MetaCyc_GJU4_266_MONOMER | -
RXN-13805 | hexadecanedioyl-CoA: C37H60N7O19P3S + sn-glycerol 3-phosphate(2-) ⇌ CoA + 1-C16:0-DCA-2-LPA: C19H35O9P | intracellular | - | MetaCyc_GJU4_858_MONOMER | -
MNXR7457_i: 2'-Deoxyribonucleoside diphosphate:oxidized-thioredoxin 2'-oxidoreductase | thioredoxin + ribonucleoside diphosphate ⇌ thioredoxin disulfide + H2O + 2'-deoxyribonucleoside diphosphate | intracellular | 1.17.4.1 | MetaCyc_GJU4_880_MONOMER or MetaCyc_GJU4_881_MONOMER | -
MNXR64198_i | thioredoxin ⇌ thioredoxin disulfide + 2 e(-) | intracellular | - | - | -
MNXR63926_i | thioredoxin + alkyl hydroperoxide ⇌ thioredoxin disulfide + H2O + a primary alcohol | intracellular | 1.11.1.15 | MetaCyc_GJU4_634_MONOMER | -
MNXR61450_i | [protein]-disulfide + H2O + a primary alcohol ⇌ alkyl hydroperoxide + 2 peptidyl-cysteine | intracellular | 1.11.1.15 | MetaCyc_GJU4_634_MONOMER | -
MNXR5040_i | thioredoxin + hydrogen peroxide ⇌ thioredoxin disulfide + 2 H2O | intracellular | 1.11.1.16 | MetaCyc_GJU4_634_MONOMER | -
MNXR20822_i | a (R)-3-hydroxycerotoyl-[acp] ⇌ a trans-hexacos-2-enoyl-[acp] + H2O | intracellular | 2.3.1.- | - | -
MNXR24544_i | a (R)-3-hydroxylignoceroyl-[acp] ⇌ a trans-tetracos-2-enoyl-[acp] + H2O | intracellular | 2.3.1.- | - | -
MNXR24494_i | a (R)-3-hydroxyarachidoyl-[acp] ⇌ a trans-eicos-2-enoyl-[acp] + H2O | intracellular | 2.3.1.- | - | -
BIOMASS_REACTION | glycine + L-tyrosine zwitterion + L-aspartate(1-) + L-lysinium(1+) + L-threonine zwitterion + L-isoleucine zwitterion + L-leucine zwitterion + L-valine zwitterion + L-argininium(1+) + L-asparagine zwitterion + glutamate(1-) + L-glutamine zwitterion + L-proline + L-histidine zwitterion + L-alanine zwitterion + L-serine + L-cysteine zwitterion + L-methionine zwitterion + L-phenylalanine + L-tryptophan zwitterion + AMP + GMP(3-) + CMP + UMP(2-) + dAMP + dGMP(2-) + dCMP(2-) + dTMP + glycogen + ATP → ADP + phosphate + biomass | biomass | - | - | -
MNXR19827_i | polypeptide ⇌ 2 polypeptide | intracellular | 3.4.11.-, 3.4.11.2, 3.4.21.- | MetaCyc_GJU4_876_MONOMER | -
MNXR63367_i | a glucosylated glycogenin + UDP ⇌ a glucosylated glycogenin + UDP-D-glucose(2-) | intracellular | 2.4.1.11 | MetaCyc_GJU4_848_MONOMER | -
MNXR59120_i: Phosphoprotein phosphohydrolase | H2O + a phosphoprotein ⇌ protein polypeptide chain + phosphate | intracellular | 3.1.3.16 | MetaCyc_GJU4_273_MONOMER | -
MNXR59119_i: ATP:protein phosphotransferase | ATP + protein polypeptide chain ⇌ a phosphoprotein + ADP | intracellular | 2.7.1.13, 2.7.11.1, 2.7.11.10, 2.7.11.11, 2.7.11.12, 2.7.11.13, 2.7.11.17, 2.7.11.21, 2.7.11.22, 2.7.11.24, 2.7.11.25, 2.7.11.30, 2.7.11.8, 2.7.11.9, 2.7.12.1, 2.7.12.2 | MetaCyc_GJU4_150_MONOMER or MetaCyc_GJU4_315_MONOMER or MetaCyc_GJU4_710_MONOMER | -